Cardiolipin Biosynthesis CL(18:2(9Z,12Z)/22:1(13Z)/22:1(13Z)/22:1(13Z)) (SMP0099834, PW100857)

Organism: Drosophila melanogaster
Category: Metabolite Pathway / Metabolic

Summary:
Cardiolipin (CL) is an important component of the inner mitochondrial membrane where it constitutes about 20% of the total lipid composition. It is essential for the optimal function of numerous enzymes that are involved in mitochondrial energy metabolism (Wikipedia). Cardiolipin biosynthesis occurs mainly in the mitochondria, but there also exists an alternative synthesis route for CDP-diacylglycerol that takes place in the endoplasmic reticulum. This second route may supplement this pathway. All membrane-localized enzymes are coloured dark green in the image. First, dihydroxyacetone phosphate (or glycerone phosphate) from glycolysis is used by the cytosolic enzyme glycerol-3-phosphate dehydrogenase [NAD(+)] to synthesize sn-glycerol 3-phosphate. Second, the mitochondrial outer membrane enzyme glycerol-3-phosphate acyltransferase esterifies an acyl-group to the sn-1 position of sn-glycerol 3-phosphate to form 1-acyl-sn-glycerol 3-phosphate (lysophosphatidic acid or LPA). Third, the enzyme 1-acyl-sn-glycerol-3-phosphate acyltransferase converts LPA into phosphatidic acid (PA or 1,2-diacyl-sn-glycerol 3-phosphate) by esterifying an acyl-group to the sn-2 position of the glycerol backbone. PA is then transferred to the inner mitochondrial membrane to continue cardiolipin synthesis. Fourth, magnesium-dependent phosphatidate cytidylyltransferase catalyzes the conversion of PA into CDP-diacylglycerol. Fifth, CDP-diacylglycerol--glycerol-3-phosphate 3-phosphatidyltransferase synthesizes phosphatidylglycerophosphate (PGP). Sixth, phosphatidylglycerophosphatase and protein-tyrosine phosphatase dephosphorylates PGP to form phosphatidylglycerol (PG). Last, cardiolipin synthase catalyzes the synthesis of cardiolipin by transferring a phosphatidyl group from a second CDP-diacylglycerol to PG. It requires a divalent metal cation cofactor.

Steps:
1. NADH + Dihydroxyacetone phosphate + Hydrogen Ion => NAD + Glycerol 3-phosphate; catalysed by Glycerol-3-phosphate dehydrogenase [NAD(+)], cytoplasmic (Gpdh)
2. Linoleoyl-CoA + Glycerol 3-phosphate => Coenzyme A + LPA(18:2(9Z,12Z)/0:0); catalysed by BcDNA.GH07066 (mino)
3. LPA(18:2(9Z,12Z)/0:0) + Erucoyl-CoA => Coenzyme A + PA(18:2(9Z,12Z)/22:1(13Z)); catalysed by 1-acyl-sn-glycerol-3-phosphate acyltransferase (Agpat1)
4. Transport: PA(18:2(9Z,12Z)/22:1(13Z)) [Mitochondrial Outer Membrane] => PA(18:2(9Z,12Z)/22:1(13Z)) [Mitochondrial Inner Membrane]
5. Cytidine triphosphate + PA(18:2(9Z,12Z)/22:1(13Z)) => CDP-DG(18:2(9Z,12Z)/22:1(13Z)) + Pyrophosphate; catalysed by Phosphatidate cytidylyltransferase (CdsA-RA); EC 2.7.7.41
6. CDP-DG(18:2(9Z,12Z)/22:1(13Z)) + Glycerol 3-phosphate => Cytidine monophosphate + PGP(18:2(9Z,12Z)/22:1(13Z)); catalysed by CDP-diacylglycerol--glycerol-3-phosphate 3-phosphatidyltransferase (PL D); EC 2.7.8.5
7. Water + PGP(18:2(9Z,12Z)/22:1(13Z)) => Phosphate + PG(18:2(9Z,12Z)/22:1(13Z)); catalysed by Phosphatidylglycerophosphatase and protein-tyrosine phosphatase 1 (PTPMT1)
8. CDP-DG(22:1(13Z)/22:1(13Z)) + PG(18:2(9Z,12Z)/22:1(13Z)) => Cytidine monophosphate + CL(18:2(9Z,12Z)/22:1(13Z)/22:1(13Z)/22:1(13Z)); catalysed by Probable cardiolipin synthase (CMP-forming) (CLS)

Linked pathways:
Glycolysis via Dihydroxyacetone phosphate

Proteins:
Phosphatidate cytidylyltransferase (CdsA-RA, B6IDT4); BcDNA.GH07066 (mino, Q9Y137); 1-acyl-sn-glycerol-3-phosphate acyltransferase (Agpat1, Q9VYJ4); Glycerol-3-phosphate dehydrogenase [NAD(+)], cytoplasmic (Gpdh, Q9VML0); CDP-diacylglycerol--glycerol-3-phosphate 3-phosphatidyltransferase (PL D, Q9VE36); Phosphatidylglycerophosphatase and protein-tyrosine phosphatase 1 (PTPMT1, Q9VCI6); Probable cardiolipin synthase (CMP-forming) (CLS, Q9VBN4)

Metabolites:
CDP-DG(18:2(9Z,12Z)/22:1(13Z)); CDP-DG(22:1(13Z)/22:1(13Z)); CL(18:2(9Z,12Z)/22:1(13Z)/22:1(13Z)/22:1(13Z)); Coenzyme A; Cytidine monophosphate; Cytidine triphosphate; Dihydroxyacetone phosphate; Erucoyl-CoA; Glycerol 3-phosphate; Hydrogen Ion; LPA(18:2(9Z,12Z)/0:0); Linoleoyl-CoA; NAD; NADH; PA(18:2(9Z,12Z)/22:1(13Z)); PG(18:2(9Z,12Z)/22:1(13Z)); PGP(18:2(9Z,12Z)/22:1(13Z)); Phosphate; Pyrophosphate; Water

References:
PMID 21676256, PMID 22409430, PMID 21985965, PMID 10731132, PMID 12537568, PMID 12537572